# Ribosome - Streptomyces noursei NK660
KEGG pathway salu03010
Organism: Streptomyces noursei NK660 (Prokaryotes > Bacteria > Actinomycetota > Streptomyces)
The steps and any description are KEGG's general ones. This genome's genes are matched to them by orthology.
Class: Genetic Information Processing > Translation

Genes
- DC74_2463: 30S ribosomal protein S1 [K02945]
- DC74_5741: 30S ribosomal protein S2 [K02967]
- DC74_3818: 30S ribosomal protein S3 [K02982]
- DC74_1961: 30S ribosomal protein S4 [K02986]
- DC74_3797: 30S ribosomal protein S4 [K02986]
- DC74_3807: 30S ribosomal protein S5 [K02988]
- DC74_4236: 30S ribosomal protein S6 [K02990]
- DC74_3828: 30S ribosomal protein S7 [K02992]
- DC74_3810: 30S ribosomal protein S8 [K02994]
- DC74_3791: 30S ribosomal protein S9 [K02996]
- DC74_3825: 30S ribosomal protein S10 [K02946]
- DC74_3798: 30S ribosomal protein S11 [K02948]
- DC74_3829: 30S ribosomal protein S12 [K02950]
- DC74_3799: 30S ribosomal protein S13 [K02952]
- DC74_4538: 30S ribosomal protein S14 [K02954]
- DC74_3811: 30S ribosomal protein S14 [K02954]
- DC74_5819: 30S ribosomal protein S15 [K02956]
- DC74_5724: 30S ribosomal protein S16 [K02959]
- DC74_3815: 30S ribosomal protein S17 [K02961]
- DC74_4238: 30S ribosomal protein S18 [K02963]
- DC74_4543: 30S ribosomal protein S18 [K02963]
- DC74_3820: 30S ribosomal protein S19 [K02965]
- DC74_3091: 30S ribosomal protein S20 [K02968]
- DC74_3836: 50S ribosomal protein L1 [K02863]
- DC74_3821: 50S ribosomal protein L2 [K02886]
- DC74_3824: 50S ribosomal protein L3 [K02906]
- DC74_3823: 50S ribosomal protein L4 [K02926]
- DC74_3812: 50S ribosomal protein L5 [K02931]
- DC74_3809: 50S ribosomal protein L6 [K02933]
- DC74_3833: 50S ribosomal protein L7/L12 [K02935]
- DC74_4239: 50S ribosomal protein L9 [K02939]
- DC74_3834: 50S ribosomal protein L10 [K02864]
- DC74_3837: 50S ribosomal protein L11 [K02867]
- DC74_3792: 50S ribosomal protein L13 [K02871]
- DC74_3814: 50S ribosomal protein L14 [K02874]
- DC74_3805: 50S ribosomal protein L15 [K02876]
- DC74_3817: 50S ribosomal protein L16 [K02878]
- DC74_3795: 50S ribosomal protein L17 [K02879]
- DC74_3808: 50S ribosomal protein L18 [K02881]
- DC74_5728: 50S ribosomal protein L19 [K02884]
- DC74_2071: 50S ribosomal protein L20 [K02887]
- DC74_3119: ribosomal protein L21 [K02888]
- DC74_3819: 50S ribosomal protein L22 [K02890]
- DC74_3822: 50S ribosomal protein L23 [K02892]
- DC74_3813: 50S ribosomal protein L24 [K02895]
- DC74_3569: 50S ribosomal protein L25 [K02897]
- DC74_3118: 50S ribosomal protein L27 [K02899]
- DC74_4539: 50S ribosomal protein L28 [K02902]
- DC74_5695: 50S ribosomal protein L28 [K02902]
- DC74_3816: 50S ribosomal protein L29 [K02904]
- DC74_3806: 50S ribosomal protein L30 [K02907]
- DC74_4541: 50S ribosomal protein L31 type B [K02909]
- DC74_5471: 50S ribosomal protein L31 [K02909]
- DC74_4412: 50S ribosomal protein L32 [K02911]
- DC74_5702: 50S ribosomal protein L32 [K02911]
- DC74_4540: 50S ribosomal protein L33 [K02913]
- DC74_3845: 50S ribosomal protein L33 [K02913]
- DC74_4210: 50S ribosomal protein L34 [K02914]
- DC74_2072: 50S ribosomal protein L35 [K02916]
- DC74_3800: 50S ribosomal protein L36 [K02919]
- DC74_rRNA19: 16S ribosomal RNA [K01977]
- DC74_rRNA15: 16S ribosomal RNA [K01977]
- DC74_rRNA16: 16S ribosomal RNA [K01977]
- DC74_rRNA17: 16S ribosomal RNA [K01977]
- DC74_rRNA20: 16S ribosomal RNA [K01977]
- DC74_rRNA21: 16S ribosomal RNA [K01977]
- DC74_rRNA18: 16S ribosomal RNA [K01977]
- DC74_rRNA5: 23S ribosomal RNA [K01980]
- DC74_rRNA4: 23S ribosomal RNA [K01980]
- DC74_rRNA1: 23S ribosomal RNA [K01980]
- DC74_rRNA7: 23S ribosomal RNA [K01980]
- DC74_rRNA3: 23S ribosomal RNA [K01980]
- DC74_rRNA2: 23S ribosomal RNA [K01980]
- DC74_rRNA6: 23S ribosomal RNA [K01980]
- DC74_rRNA12: 5S ribosomal RNA [K01985]
- DC74_rRNA13: 5S ribosomal RNA [K01985]
- DC74_rRNA11: 5S ribosomal RNA [K01985]
- DC74_rRNA10: 5S ribosomal RNA [K01985]
- DC74_rRNA14: 5S ribosomal RNA [K01985]
- DC74_rRNA9: 5S ribosomal RNA [K01985]
- DC74_rRNA8: 5S ribosomal RNA [K01985]
